# Folate transport and metabolism - Lactococcus lactis subsp. lactis Il1403
KEGG pathway lla04981
Organism: Lactococcus lactis subsp. lactis Il1403 (Prokaryotes > Bacteria > Bacilli > Lactococcus)
Derived from the reference map by orthology, which does not show that the pathway is active here.
Class: Organismal Systems > Digestive system

Genes
  ybhA (L172782): hypothetical protein [K01934; EC 6.3.3.2]
  dfrA (L162872): dihydropholate reductase [K00287; EC 1.5.1.3]
  glyA (L0082): serine hydroxymethyltransferase [K00600; EC 2.1.2.1]
  thyA (L182559): thymidylate synthase [K00560; EC 2.1.1.45]
